Cardiolipin Biosynthesis CL(a-13:0/i-12:0/i-17:0/i-21:0) (SMP0045469, PW046375)

Organism: Homo sapiens
Category: Disease

Description:
Cardiolipin (CL) is an important component of the inner mitochondrial membrane where it constitutes about 20% of the total lipid composition. It is essential for the optimal function of numerous enzymes that are involved in mitochondrial energy metabolism. (Wikipedia) Cardiolipin biosynthesis occurs mainly in the mitochondria, but there also exists an alternative synthesis route for CDP-diacylglycerol that takes place in the endoplasmic reticulum. This second route may supplement this pathway. All membrane-localized enzymes are coloured dark green in the image. First, dihydroxyacetone phosphate (or glycerone phosphate) from glycolysis is used by the cytosolic enzyme glycerol-3-phosphate dehydrogenase [NAD(+)] to synthesize sn-glycerol 3-phosphate. Second, the mitochondrial outer membrane enzyme glycerol-3-phosphate acyltransferase esterifies an acyl-group to the sn-1 position of sn-glycerol 3-phosphate to form 1-acyl-sn-glycerol 3-phosphate (lysophosphatidic acid or LPA). Third, the enzyme 1-acyl-sn-glycerol-3-phosphate acyltransferase converts LPA into phosphatidic acid (PA or 1,2-diacyl-sn-glycerol 3-phosphate) by esterifying an acyl-group to the sn-2 position of the glycerol backbone. PA is then transferred to the inner mitochondrial membrane to continue cardiolipin synthesis. Fourth, magnesium-dependent phosphatidate cytidylyltransferase catalyzes the conversion of PA into CDP-diacylglycerol. Fifth, CDP-diacylglycerol--glycerol-3-phosphate 3-phosphatidyltransferase synthesizes phosphatidylglycerophosphate (PGP). Sixth, phosphatidylglycerophosphatase and protein-tyrosine phosphatase dephosphorylates PGP to form phosphatidylglycerol (PG). Last, cardiolipin synthase catalyzes the synthesis of cardiolipin by transferring a phosphatidyl group from a second CDP-diacylglycerol to PG. It requires a divalent metal cation cofactor. Newly synthesized cardiolipins undergo remodeling, a process carried out by the enzyme tafazzin. A mutated tafazzin gene disrupts this post-synthetic remodeling and causes Barth syndrome (BTHS), an X-linked human disease (PMID: 16973164). BTHS patients seem to lack acyl specificity and consequently, many potential cardiolipin species can exist (PMID: 16226238).

Reactions:
1. NADH + Dihydroxyacetone phosphate + Hydrogen Ion => NAD + Glycerol 3-phosphate; enzyme: Glycerol-3-phosphate dehydrogenase [NAD(+)], cytoplasmic (GPD1)
2. Anteisotridecanoyl-CoA + Glycerol 3-phosphate => Coenzyme A + LPA(a-13:0/0:0); enzyme: Glycerol-3-phosphate acyltransferase 1, mitochondrial (GPAM)
3. Isododecanoyl-CoA + LPA(a-13:0/0:0) => Coenzyme A + PA(a-13:0/i-12:0); enzyme: 1-acyl-sn-glycerol-3-phosphate acyltransferase epsilon (AGPAT5)
4. PA(a-13:0/i-12:0) + Cytidine triphosphate => CDP-DG(a-13:0/i-12:0) + Pyrophosphate; enzyme: Phosphatidate cytidylyltransferase 2 (CDS2); EC 2.7.7.41
5. CDP-DG(a-13:0/i-12:0) + Glycerol 3-phosphate => Cytidine monophosphate + PGP(a-13:0/i-12:0); enzyme: CDP-diacylglycerol--glycerol-3-phosphate 3-phosphatidyltransferase, mitochondrial (PGS1); EC 2.7.8.5
6. Water + PGP(a-13:0/i-12:0) => PG(a-13:0/i-12:0) + Phosphate; enzyme: Phosphatidylglycerophosphatase and protein-tyrosine phosphatase 1 (PTPMT1)
7. PG(a-13:0/i-12:0) + CDP-DG(i-17:0/i-21:0) => Cytidine monophosphate + CL(a-13:0/i-12:0/i-17:0/i-21:0); enzyme: Cardiolipin synthase (CRLS1)

Linked pathways:
Glycolysis via Dihydroxyacetone phosphate

Proteins:
Phosphatidate cytidylyltransferase 2 (CDS2, O95674); Cardiolipin synthase (CRLS1, Q9UJA2); CDP-diacylglycerol--glycerol-3-phosphate 3-phosphatidyltransferase, mitochondrial (PGS1, Q32NB8); Glycerol-3-phosphate acyltransferase 1, mitochondrial (GPAM, Q9HCL2); Glycerol-3-phosphate dehydrogenase [NAD(+)], cytoplasmic (GPD1, P21695); Phosphatidylglycerophosphatase and protein-tyrosine phosphatase 1 (PTPMT1, Q8WUK0); 1-acyl-sn-glycerol-3-phosphate acyltransferase epsilon (AGPAT5, Q9NUQ2)

Metabolites:
Anteisotridecanoyl-CoA; CDP-DG(a-13:0/i-12:0); CDP-DG(i-17:0/i-21:0); CL(a-13:0/i-12:0/i-17:0/i-21:0); Coenzyme A; Cytidine monophosphate; Cytidine triphosphate; Dihydroxyacetone phosphate; Glycerol 3-phosphate; Hydrogen Ion; Isododecanoyl-CoA; LPA(a-13:0/0:0); NAD; NADH; PA(a-13:0/i-12:0); PG(a-13:0/i-12:0); PGP(a-13:0/i-12:0); Phosphate; Pyrophosphate; Water

References:
PMID 16678169, PMID 21173190, PMID 22409430, PMID 18238778, PMID 16460752, PMID 24549054, PMID 7772607, PMID 14702039, PMID 17974005